# Fatty acid metabolism - Pyrobaculum islandicum
KEGG pathway pis01212
Organism: Pyrobaculum islandicum (Prokaryotes > Archaea > Thermoproteota > Pyrobaculum)
Genes are placed on KEGG's reference pathway by orthology. The organism may not use every step.
Only part of this genome's gene assignments is listed here.
Class: Pathway map

## beta-Oxidation (module M00087, partly present)
(1) Palmitoyl-CoA => trans-Hexadec-2-enoyl-CoA. Palmitoyl-CoA + FAD <=> trans-Hexadec-2-enoyl-CoA + FADH2 (R01279, EC 1.3.8.7). Catalysed by acyl-CoA dehydrogenase: Pisl_1853.
(2) trans-Hexadec-2-enoyl-CoA <=> (S)-3-Hydroxyhexadecanoyl-CoA. Reaction R04738.
(3) (S)-3-Hydroxyhexadecanoyl-CoA <=> 3-Oxopalmitoyl-CoA. Reaction R04737.
(4) 3-Oxopalmitoyl-CoA <=> Tetradecanoyl-CoA + Acetyl-CoA. Tetradecanoyl-CoA + Acetyl-CoA <=> CoA + 3-Oxopalmitoyl-CoA (R03991, EC 2.3.1.16). Catalysed by acetyl-CoA acyltransferase: Pisl_0029.
(5) Tetradecanoyl-CoA => trans-Tetradec-2-enoyl-CoA. Tetradecanoyl-CoA + FAD <=> trans-Tetradec-2-enoyl-CoA + FADH2 (R03990, EC 1.3.8.7). Catalysed by acyl-CoA dehydrogenase: Pisl_1853.
(6) trans-Tetradec-2-enoyl-CoA <=> (S)-3-Hydroxytetradecanoyl-CoA. Reaction R04740.
(7) (S)-3-Hydroxytetradecanoyl-CoA <=> 3-Oxotetradecanoyl-CoA. Reaction R04739.
(8) 3-Oxotetradecanoyl-CoA <=> Lauroyl-CoA + Acetyl-CoA. Lauroyl-CoA + Acetyl-CoA <=> CoA + 3-Oxotetradecanoyl-CoA (R03858, EC 2.3.1.16). Catalysed by acetyl-CoA acyltransferase: Pisl_0029.
(9) Lauroyl-CoA => 2-trans-Dodecenoyl-CoA. Lauroyl-CoA + FAD <=> 2-trans-Dodecenoyl-CoA + FADH2 (R03857, EC 1.3.8.7). Catalysed by acyl-CoA dehydrogenase: Pisl_1853.
(10) 2-trans-Dodecenoyl-CoA <=> (S)-3-Hydroxydodecanoyl-CoA. Reaction R04170.
(11) (S)-3-Hydroxydodecanoyl-CoA <=> 3-Oxododecanoyl-CoA. Reaction R04741.
(12) 3-Oxododecanoyl-CoA <=> Decanoyl-CoA + Acetyl-CoA. Decanoyl-CoA + Acetyl-CoA <=> CoA + 3-Oxododecanoyl-CoA (R04742, EC 2.3.1.16). Catalysed by acetyl-CoA acyltransferase: Pisl_0029.
(13) Decanoyl-CoA => trans-Dec-2-enoyl-CoA. Decanoyl-CoA + FAD <=> trans-Dec-2-enoyl-CoA + FADH2 (R04754, EC 1.3.8.7). Catalysed by acyl-CoA dehydrogenase: Pisl_1853.
(14) trans-Dec-2-enoyl-CoA <=> (S)-Hydroxydecanoyl-CoA. Reaction R04744.
(15) (S)-Hydroxydecanoyl-CoA <=> 3-Oxodecanoyl-CoA. Reaction R04743.
(16) 3-Oxodecanoyl-CoA <=> Octanoyl-CoA + Acetyl-CoA. Octanoyl-CoA + Acetyl-CoA <=> CoA + 3-Oxodecanoyl-CoA (R03778, EC 2.3.1.16). Catalysed by acetyl-CoA acyltransferase: Pisl_0029.
(17) Octanoyl-CoA => trans-Oct-2-enoyl-CoA. Octanoyl-CoA + FAD <=> trans-Oct-2-enoyl-CoA + FADH2 (R03777, EC 1.3.8.7). Catalysed by acyl-CoA dehydrogenase: Pisl_1853.
(18) trans-Oct-2-enoyl-CoA <=> (S)-3-Hydroxyoctanoyl-CoA. Reaction R04746.
(19) (S)-3-Hydroxyoctanoyl-CoA <=> 3-Oxooctanoyl-CoA. Reaction R04745.
(20) 3-Oxooctanoyl-CoA <=> Hexanoyl-CoA + Acetyl-CoA. Hexanoyl-CoA + Acetyl-CoA <=> CoA + 3-Oxooctanoyl-CoA (R04747, EC 2.3.1.16). Catalysed by acetyl-CoA acyltransferase: Pisl_0029.
(21) Hexanoyl-CoA => trans-Hex-2-enoyl-CoA. Hexanoyl-CoA + FAD <=> trans-Hex-2-enoyl-CoA + FADH2 (R04751, EC 1.3.8.7). Catalysed by acyl-CoA dehydrogenase: Pisl_1853.
(22) trans-Hex-2-enoyl-CoA <=> (S)-Hydroxyhexanoyl-CoA. Reaction R04749.
(23) (S)-Hydroxyhexanoyl-CoA <=> 3-Oxohexanoyl-CoA. Reaction R04748.
(24) 3-Oxohexanoyl-CoA <=> Butanoyl-CoA + Acetyl-CoA. Acetyl-CoA + Butanoyl-CoA <=> CoA + 3-Oxohexanoyl-CoA (R01177, EC 2.3.1.16, 2.3.1.9). Catalysed by acetyl-CoA C-acetyltransferase: Pisl_0813, Pisl_1301, Pisl_1437; acetyl-CoA acyltransferase: Pisl_0029.
(25) Butanoyl-CoA <=> Crotonoyl-CoA. Butanoyl-CoA + FAD <=> FADH2 + Crotonoyl-CoA (R01175, EC 1.3.8.7). Catalysed by acyl-CoA dehydrogenase: Pisl_1853.
(26) Crotonoyl-CoA <=> (S)-3-Hydroxybutanoyl-CoA. Reaction R03026.
(27) (S)-3-Hydroxybutanoyl-CoA <=> Acetoacetyl-CoA. Reaction R01975.
(28) Acetoacetyl-CoA <=> Acetyl-CoA. 2 Acetyl-CoA <=> CoA + Acetoacetyl-CoA (R00238, EC 2.3.1.16, 2.3.1.9). Catalysed by acetyl-CoA C-acetyltransferase: Pisl_0813, Pisl_1301, Pisl_1437; acetyl-CoA acyltransferase: Pisl_0029.

## Further reactions
- Acetoacetyl-[acp] => (3R)-3-Hydroxybutanoyl-[acyl-carrier protein]. (3R)-3-Hydroxybutanoyl-[acyl-carrier protein] + NADP+ <=> Acetoacetyl-[acp] + NADPH + H+ (R04533, EC 1.1.1.100). Catalysed by 3-oxoacyl-[acyl-carrier protein] reductase: Pisl_1089.
- 3-Oxohexanoyl-[acp] => (3R)-3-Hydroxyhexanoyl-[acyl-carrier protein]. (3R)-3-Hydroxyhexanoyl-[acyl-carrier protein] + NADP+ <=> 3-Oxohexanoyl-[acp] + NADPH + H+ (R04953, EC 1.1.1.100). Catalysed by 3-oxoacyl-[acyl-carrier protein] reductase: Pisl_1089.
- 3-Oxooctanoyl-[acp] => (3R)-3-Hydroxyoctanoyl-[acyl-carrier protein]. (3R)-3-Hydroxyoctanoyl-[acyl-carrier protein] + NADP+ <=> 3-Oxooctanoyl-[acp] + NADPH + H+ (R04536, EC 1.1.1.100). Catalysed by 3-oxoacyl-[acyl-carrier protein] reductase: Pisl_1089.
- 3-Oxodecanoyl-[acp] => (3R)-3-Hydroxydecanoyl-[acyl-carrier protein]. (3R)-3-Hydroxydecanoyl-[acyl-carrier protein] + NADP+ <=> 3-Oxodecanoyl-[acp] + NADPH (R04534, EC 1.1.1.100). Catalysed by 3-oxoacyl-[acyl-carrier protein] reductase: Pisl_1089.
- 3-Oxododecanoyl-[acp] => (3R)-3-Hydroxydodecanoyl-[acyl-carrier protein]. (3R)-3-Hydroxydodecanoyl-[acyl-carrier protein] + NADP+ <=> 3-Oxododecanoyl-[acp] + NADPH + H+ (R04964, EC 1.1.1.100). Catalysed by 3-oxoacyl-[acyl-carrier protein] reductase: Pisl_1089.
- 3-Oxotetradecanoyl-[acp] => (3R)-3-Hydroxytetradecanoyl-[acyl-carrier protein]. (3R)-3-Hydroxytetradecanoyl-[acyl-carrier protein] + NADP+ <=> 3-Oxotetradecanoyl-[acp] + NADPH + H+ (R04566, EC 1.1.1.100). Catalysed by 3-oxoacyl-[acyl-carrier protein] reductase: Pisl_1089.
- 3-Oxohexadecanoyl-[acp] => (3R)-3-Hydroxypalmitoyl-[acyl-carrier protein]. (3R)-3-Hydroxypalmitoyl-[acyl-carrier protein] + NADP+ <=> 3-Oxohexadecanoyl-[acp] + NADPH + H+ (R04543, EC 1.1.1.100). Catalysed by 3-oxoacyl-[acyl-carrier protein] reductase: Pisl_1089.
- Hexadecanoic acid => Palmitoyl-CoA. ATP + Hexadecanoic acid + CoA <=> AMP + Palmitoyl-CoA + Diphosphate (R01280, EC 6.2.1.3). Catalysed by long-chain-fatty-acid---CoA ligase: Pisl_1435.
- 3-Oxostearoyl-[acp] => (3R)-3-Hydroxyoctadecanoyl-[acyl-carrier protein]. 3-Oxostearoyl-[acp] + NADPH + H+ <=> (3R)-3-Hydroxyoctadecanoyl-[acyl-carrier protein] + NADP+ (R07763, EC 1.1.1.100). Catalysed by 3-oxoacyl-[acyl-carrier protein] reductase: Pisl_1089.

## Modules complete in this genome
- beta-Oxidation, acyl-CoA synthesis (M00086)
